Bacteroides_stercoris (ChildrenGutMicrobialGEMs): Fatty acid biosynthesis
Organism: Bacteroides stercoris
26 reactions.

1. Hexadecanoyl-[acyl-carrier protein]:malonyl-CoA, EC 1.3.1.9
   H+ + NADH + (2E)-Hexadecenoyl-[acp] -> NAD + hexadecanoyl-acp  (cyrosol)

2. (3R)-3-Hydroxyoctanoyl-[acyl-carrier-protein]:NADP+ oxidoreductase, EC 1.1.1.100
   NADP + (R)-3-Hydroxyoctanoyl-[acyl-carrier protein] <-> H+ + NADPH + 3-oxooctanoyl-acp  (cyrosol)

3. Dodecanoyl-[acyl-carrier protein]:malonyl-CoA, EC 1.3.1.9
   H+ + NADH + (2E)-Dodecenoyl-[acp] -> NAD + Dodecanoyl-ACP  (cyrosol)

4. dodecanoyl-[acyl-carrier-protein]:malonyl-[acyl-carrier-protein], EC 2.3.1.179
   H+ + Malonyl-acyl-carrierprotein- + Dodecanoyl-ACP -> CO2 + ACP + 3-oxotetradecanoyl-acp  (cyrosol)

5. (3R)-3-Hydroxytetradecanoyl-[acyl-carrier-protein]:NADP+, EC 1.1.1.100
   HMA + NADP <-> H+ + NADPH + 3-oxotetradecanoyl-acp  (cyrosol)

6. malonyl-ACP:[acyl-carrier-protein] transferase, EC 2.3.1.0
   ACP + Malonyl-CoA <-> CoA + Malonyl-acyl-carrierprotein-  (cyrosol)

7. butyryl-[acyl-carrier protein]:malonyl-[acyl-carrier-protein], EC 2.3.1.179
   H+ + Malonyl-acyl-carrierprotein- + Butyryl-ACP -> CO2 + ACP + 3-Oxohexanoyl-[acp]  (cyrosol)

8. (3R)-3-Hydroxyhexanoyl-[acyl-carrier-protein]:NADP+ oxidoreductase, EC 1.1.1.100
   NADP + D-3-Hydroxyhexanoyl-[acp] <-> H+ + NADPH + 3-Oxohexanoyl-[acp]  (cyrosol)

9. acetyl-CoA:[acyl-carrier-protein] S-acetyltransferase, EC 2.3.1.179
   ACP + Acetyl-CoA <-> CoA + Acetyl-ACP  (cyrosol)

10. Acyl-[acyl-carrier-protein]:malonyl-[acyl-carrier-protein], EC 2.3.1.179
   H+ + Malonyl-acyl-carrierprotein- + Acetyl-ACP -> CO2 + ACP + Acetoacetyl-ACP  (cyrosol)

11. (3R)-3-Hydroxybutanoyl-[acyl-carrier protein]:NADP+ oxidoreductase, EC 1.1.1.100
   NADP + (R)-3-Hydroxybutanoyl-[acyl-carrier protein] <-> H+ + NADPH + Acetoacetyl-ACP  (cyrosol)

12. hexanoyl-[acyl-carrier protein]:malonyl-[acyl-carrier-protein], EC 2.3.1.179
   H+ + Malonyl-acyl-carrierprotein- + Hexanoyl-ACP -> CO2 + ACP + 3-oxooctanoyl-acp  (cyrosol)

13. Decanoyl-[acyl-carrier protein]:malonyl-[acyl-carrier-protein], EC 2.3.1.179
   H+ + Malonyl-acyl-carrierprotein- + Decanoyl-ACP -> CO2 + ACP + 3-oxododecanoyl-acp  (cyrosol)

14. (3R)-3-Hydroxydodecanoyl-[acyl-carrier-protein]:NADP+ oxidoreductase, EC 1.1.1.100
   NADP + D-3-Hydroxydodecanoyl-[acp] <-> H+ + NADPH + 3-oxododecanoyl-acp  (cyrosol)

15. Tetradecanoyl-[acyl-carrier protein]:malonyl-[acyl-carrier-protein], EC 2.3.1.179
   H+ + Malonyl-acyl-carrierprotein- + Myristoyl-ACP -> CO2 + ACP + 3-oxohexadecanoyl-acp  (cyrosol)

16. (3R)-3-Hydroxypalmitoyl-[acyl-carrier-protein]:NADP+ oxidoreductase, EC 1.1.1.100
   NADP + R-3-hydroxypalmitoyl-acyl-carrierprotein- <-> H+ + NADPH + 3-oxohexadecanoyl-acp  (cyrosol)

17. Octanoyl-[acyl-carrier protein]:malonyl-[acyl-carrier-protein], EC 2.3.1.179
   H+ + Malonyl-acyl-carrierprotein- + Octanoyl-ACP -> CO2 + ACP + 3-oxodecanoyl-acp  (cyrosol)

18. (3R)-3-Hydroxydecanoyl-[acyl-carrier-protein]:NADP+ oxidoreductase, EC 1.1.1.100
   NADP + (R)-3-Hydroxydecanoyl-[acyl-carrier protein] <-> H+ + NADPH + 3-oxodecanoyl-acp  (cyrosol)

19. Butyryl-[acyl-carrier protein]:malonyl-CoA, EC 1.3.1.9
   H+ + NADH + But-2-enoyl-[acyl-carrier protein] -> NAD + Butyryl-ACP  (cyrosol)

20. Octanoyl-[acyl-carrier protein]:malonyl-CoA, EC 1.3.1.9
   H+ + NADH + (2E)-Octenoyl-[acp] -> NAD + Octanoyl-ACP  (cyrosol)

21. Tetradecanoyl-[acyl-carrier protein]:malonyl-CoA, EC 1.3.1.9
   NAD + Myristoyl-ACP <-> H+ + NADH + (2E)-Tetradecenoyl-[acp]  (cyrosol)

22. (3R)-3-Hydroxypalmitoyl-[acyl-carrier-protein] hydro-lyase, EC 2.3.1.85
   H2O + (2E)-Tetradecenoyl-[acp] -> HMA  (cyrosol)
   Genes: unknown gene

23. Acetyl-CoA:carbon-dioxide ligase (ADP-forming), EC 6.4.1.2
   ATP + H2CO3 + Acetyl-CoA <-> H+ + ADP + Phosphate + Malonyl-CoA  (cyrosol)

24. Hexanoyl-[acyl-carrier protein]:malonyl-CoA, EC 1.3.1.9
   H+ + NADH + (2E)-Hexenoyl-[acp] -> NAD + Hexanoyl-ACP  (cyrosol)

25. Palmitate:CoA ligase (AMP-forming), EC 6.2.1.3
   H+ + ATP + CoA + Palmitate -> PPi + AMP + Palmitoyl-CoA  (cyrosol)

26. Decanoyl-[acyl-carrier protein]:malonyl-CoA, EC 1.3.1.9
   H+ + NADH + (2E)-Decenoyl-[acp] -> NAD + Decanoyl-ACP  (cyrosol)